# Carbon fixation in photosynthetic organisms - Bacillus thuringiensis serovar kurstaki HD73
KEGG pathway btt00710
Organism: Bacillus thuringiensis serovar kurstaki HD73 (Prokaryotes > Bacteria > Bacilli > Bacillus)
The steps and any description are KEGG's general ones. This genome's genes are matched to them by orthology.
Class: Metabolism > Energy metabolism

[Reductive pentose phosphate cycle (Calvin cycle) (module M00165, partly present)]
1) CO2 + D-Ribulose 1,5-bisphosphate => 3-Phospho-D-glycerate. Reaction R00024. No gene is listed for this step.
2) 3-Phospho-D-glycerate => 3-Phospho-D-glyceroyl phosphate. ATP + 3-Phospho-D-glycerate <=> ADP + 3-Phospho-D-glyceroyl phosphate (R01512, EC 2.7.2.3). Catalysed by phosphoglycerate kinase: HD73_5470.
3) 3-Phospho-D-glyceroyl phosphate => D-Glyceraldehyde 3-phosphate. D-Glyceraldehyde 3-phosphate + Orthophosphate + NAD+ <=> 3-Phospho-D-glyceroyl phosphate + NADH + H+ (R01061, EC 1.2.1.12, 1.2.1.59). Catalysed by glyceraldehyde 3-phosphate dehydrogenase (phosphorylating): HD73_5471; glyceraldehyde-3-phosphate dehydrogenase (NAD(P)+) (phosphorylating): HD73_4878. Alternatively: D-Glyceraldehyde 3-phosphate + Orthophosphate + NADP+ <=> 3-Phospho-D-glyceroyl phosphate + NADPH + H+ (R01063, EC 1.2.1.59). Catalysed by glyceraldehyde-3-phosphate dehydrogenase (NAD(P)+) (phosphorylating): HD73_4878.
4) D-Glyceraldehyde 3-phosphate <=> Glycerone phosphate (R01015, EC 5.3.1.1). Catalysed by triosephosphate isomerase (TIM): HD73_5469.
5) D-Glyceraldehyde 3-phosphate + Glycerone phosphate => D-Fructose 1,6-bisphosphate. D-Fructose 1,6-bisphosphate <=> Glycerone phosphate + D-Glyceraldehyde 3-phosphate (R01068, EC 4.1.2.13). Catalysed by fructose-bisphosphate aldolase, class II: HD73_5742.
6) D-Fructose 1,6-bisphosphate => D-Fructose 6-phosphate. D-Fructose 1,6-bisphosphate + H2O <=> D-Fructose 6-phosphate + Orthophosphate (R00762, EC 3.1.3.11). Catalysed by fructose-1,6-bisphosphatase II: HD73_5331, HD73_5740.
7) D-Fructose 6-phosphate + D-Glyceraldehyde 3-phosphate <=> D-Erythrose 4-phosphate + D-Xylulose 5-phosphate (R01067, EC 2.2.1.1). Catalysed by transketolase: HD73_3637, HD73_3971.
8) D-Erythrose 4-phosphate + Glycerone phosphate => Sedoheptulose 1,7-bisphosphate. Sedoheptulose 1,7-bisphosphate <=> Glycerone phosphate + D-Erythrose 4-phosphate (R01829, EC 4.1.2.13). Catalysed by fructose-bisphosphate aldolase, class II: HD73_5742.
9) From the product of step 7: D-Erythrose 4-phosphate + D-Fructose 6-phosphate => Sedoheptulose 7-phosphate + D-Glyceraldehyde 3-phosphate. Sedoheptulose 7-phosphate + D-Glyceraldehyde 3-phosphate <=> D-Erythrose 4-phosphate + D-Fructose 6-phosphate (R08575, EC 2.2.1.2). Catalysed by transaldolase: HD73_0743, HD73_3635.
10) From the product of step 8: Sedoheptulose 1,7-bisphosphate => Sedoheptulose 7-phosphate. Reaction R01845. No gene is listed for this step.
11) Sedoheptulose 7-phosphate + D-Glyceraldehyde 3-phosphate <=> D-Ribose 5-phosphate + D-Xylulose 5-phosphate (R01641, EC 2.2.1.1). Catalysed by transketolase: HD73_3637, HD73_3971.
12) D-Ribose 5-phosphate <=> D-Ribulose 5-phosphate (R01056, EC 5.3.1.6). Catalysed by ribose 5-phosphate isomerase A: HD73_3191; ribose 5-phosphate isomerase B: HD73_5725.
13) From the product of step 11: D-Xylulose 5-phosphate => D-Ribulose 5-phosphate. D-Ribulose 5-phosphate <=> D-Xylulose 5-phosphate (R01529, EC 5.1.3.1). Catalysed by ribulose-phosphate 3-epimerase: HD73_4145.
14) D-Ribulose 5-phosphate => D-Ribulose 1,5-bisphosphate. Reaction R01523. No gene is listed for this step.

[Further reactions]
* Oxaloacetate => (S)-Malate. (S)-Malate + NAD+ <=> Oxaloacetate + NADH + H+ (R00342, EC 1.1.1.37). Catalysed by malate dehydrogenase: HD73_4887.
* Oxaloacetate => Phosphoenolpyruvate. ATP + Oxaloacetate <=> ADP + Phosphoenolpyruvate + CO2 (R00341, EC 4.1.1.49). Catalysed by phosphoenolpyruvate carboxykinase (ATP): HD73_5074.
